Methylglyoxal Metabolism in an organism or community that the file does not name
Subsystem of SRR9275321.asm1 (Gibbons-Lab/2021_microbiome_course_data), a genome-scale metabolic model of an organism or community that the file does not name. It holds 4 reactions and 8 genes.
The model file names no subsystems; reactions are grouped by the subsystem or pathway that their identifiers have in BiGG, VMH, KEGG or MetaCyc, so a group may be only a fragment of its pathway.

1. Methylglyoxal synthase (MGSA), EC 4.2.3.3
   Dihydroxyacetone phosphate => Methylglyoxal + Phosphate  (cytosol)
   Genes: k141_33_302 (can also be spontaneous)

2. Aldose reductase (methylglyoxal) (ALR2), EC 1.1.1.-
   H+ + Methylglyoxal + NADPH => Acetol cytosol + NADP+  (cytosol)
   Genes: k141_22_8 or k141_26_12 or k141_34_12 or k141_34_349 or k141_37_1 or k141_38_112

3. D-Lactaldehyde:NAD+ 1-oxidoreductase (LALDO2x), EC 1.1.1.78, 1.1.1.79
   H+ + Methylglyoxal + NADH => D-Lactaldehyde + NAD+  (cytosol)
   Genes: k141_22_8 or k141_37_1

4. Lacaldehyde reductase (R-propane-1,2-diol forming) (LCARR), EC 1.1.1.77
   H+ + D-Lactaldehyde + NADH <=> (R)-Propane-1,2-diol + NAD+  (cytosol)
   Genes: k141_22_8 or k141_33_277

Genes: k141_22_8, k141_26_12, k141_34_12, k141_34_349, k141_37_1, k141_38_112, k141_33_277, k141_33_302